# Fatty acid biosynthesis - Salmonella enterica subsp. enterica serovar Typhi Ty21a
KEGG pathway sent00061
Organism: Salmonella enterica subsp. enterica serovar Typhi Ty21a (Prokaryotes > Bacteria > Enterobacteria > Salmonella)
Derived from the reference map by orthology, which does not show that the pathway is active here.
Class: Metabolism > Lipid metabolism

## Fatty acid biosynthesis, elongation (module M00083, complete in this genome)
(1) Acetyl-[acyl-carrier protein] + Malonyl-[acyl-carrier protein] => Acetoacetyl-[acp]. Acetyl-[acyl-carrier protein] + Malonyl-[acyl-carrier protein] <=> Acetoacetyl-[acp] + CO2 + Acyl-carrier protein (R04355, EC 2.3.1.179, 2.3.1.41). Catalysed by 3-oxoacyl-[acyl-carrier-protein] synthase I: TY21A_02475; 3-oxoacyl-[acyl-carrier-protein] synthase II: TY21A_08760.
(2) Acetoacetyl-[acp] <=> (3R)-3-Hydroxybutanoyl-[acyl-carrier protein]. (3R)-3-Hydroxybutanoyl-[acyl-carrier protein] + NADP+ <=> Acetoacetyl-[acp] + NADPH + H+ (R04533, EC 1.1.1.100). Catalysed by 3-oxoacyl-[acyl-carrier protein] reductase: fabG (TY21A_08770).
(3) (3R)-3-Hydroxybutanoyl-[acyl-carrier protein] <=> But-2-enoyl-[acyl-carrier protein]. (3R)-3-Hydroxybutanoyl-[acyl-carrier protein] <=> But-2-enoyl-[acyl-carrier protein] + H2O (R04428, EC 4.2.1.59). Catalysed by 3-hydroxyacyl-[acyl-carrier protein] dehydratase / trans-2-decenoyl-[acyl-carrier protein] isomerase: TY21A_09445; 3-hydroxyacyl-[acyl-carrier-protein] dehydratase: fabZ (TY21A_01170).
(4) But-2-enoyl-[acyl-carrier protein] <=> Butyryl-[acp]. Butyryl-[acp] + NAD+ <=> But-2-enoyl-[acyl-carrier protein] + NADH + H+ (R04429, EC 1.3.1.9). Catalysed by enoyl-[acyl-carrier protein] reductase I: TY21A_08175. Alternatively: Butyryl-[acp] + NADP+ <=> But-2-enoyl-[acyl-carrier protein] + NADPH + H+ (R04430, EC 1.3.1.10). Catalysed by enoyl-[acyl-carrier protein] reductase I: TY21A_08175.
(5) Butyryl-[acp] + Malonyl-[acyl-carrier protein] => 3-Oxohexanoyl-[acp]. Butyryl-[acp] + Malonyl-[acyl-carrier protein] <=> 3-Oxohexanoyl-[acp] + CO2 + Acyl-carrier protein (R04952, EC 2.3.1.179, 2.3.1.41). Catalysed by 3-oxoacyl-[acyl-carrier-protein] synthase I: TY21A_02475; 3-oxoacyl-[acyl-carrier-protein] synthase II: TY21A_08760.
(6) 3-Oxohexanoyl-[acp] <=> (3R)-3-Hydroxyhexanoyl-[acyl-carrier protein]. (3R)-3-Hydroxyhexanoyl-[acyl-carrier protein] + NADP+ <=> 3-Oxohexanoyl-[acp] + NADPH + H+ (R04953, EC 1.1.1.100). Catalysed by 3-oxoacyl-[acyl-carrier protein] reductase: fabG.
(7) (3R)-3-Hydroxyhexanoyl-[acyl-carrier protein] <=> trans-Hex-2-enoyl-[acp]. (3R)-3-Hydroxyhexanoyl-[acyl-carrier protein] <=> trans-Hex-2-enoyl-[acp] + H2O (R04954, EC 4.2.1.59). Catalysed by 3-hydroxyacyl-[acyl-carrier protein] dehydratase / trans-2-decenoyl-[acyl-carrier protein] isomerase: TY21A_09445; 3-hydroxyacyl-[acyl-carrier-protein] dehydratase: fabZ.
(8) trans-Hex-2-enoyl-[acp] <=> Hexanoyl-[acp]. Hexanoyl-[acp] + NAD+ <=> trans-Hex-2-enoyl-[acp] + NADH + H+ (R04955, EC 1.3.1.9). Catalysed by enoyl-[acyl-carrier protein] reductase I: TY21A_08175. Alternatively: Hexanoyl-[acp] + NADP+ <=> trans-Hex-2-enoyl-[acp] + NADPH + H+ (R04956, EC 1.3.1.10). Catalysed by enoyl-[acyl-carrier protein] reductase I: TY21A_08175.
(9) Hexanoyl-[acp] + Malonyl-[acyl-carrier protein] => 3-Oxooctanoyl-[acp]. Hexanoyl-[acp] + Malonyl-[acyl-carrier protein] <=> 3-Oxooctanoyl-[acp] + CO2 + Acyl-carrier protein (R04957, EC 2.3.1.179, 2.3.1.41). Catalysed by 3-oxoacyl-[acyl-carrier-protein] synthase I: TY21A_02475; 3-oxoacyl-[acyl-carrier-protein] synthase II: TY21A_08760.
(10) 3-Oxooctanoyl-[acp] <=> (3R)-3-Hydroxyoctanoyl-[acyl-carrier protein]. (3R)-3-Hydroxyoctanoyl-[acyl-carrier protein] + NADP+ <=> 3-Oxooctanoyl-[acp] + NADPH + H+ (R04536, EC 1.1.1.100). Catalysed by 3-oxoacyl-[acyl-carrier protein] reductase: fabG.
(11) (3R)-3-Hydroxyoctanoyl-[acyl-carrier protein] <=> trans-Oct-2-enoyl-[acp]. (3R)-3-Hydroxyoctanoyl-[acyl-carrier protein] <=> trans-Oct-2-enoyl-[acp] + H2O (R04537, EC 4.2.1.59). Catalysed by 3-hydroxyacyl-[acyl-carrier protein] dehydratase / trans-2-decenoyl-[acyl-carrier protein] isomerase: TY21A_09445; 3-hydroxyacyl-[acyl-carrier-protein] dehydratase: fabZ.
(12) trans-Oct-2-enoyl-[acp] <=> Octanoyl-[acp]. Octanoyl-[acp] + NAD+ <=> trans-Oct-2-enoyl-[acp] + NADH + H+ (R04958, EC 1.3.1.9). Catalysed by enoyl-[acyl-carrier protein] reductase I: TY21A_08175. Alternatively: Octanoyl-[acp] + NADP+ <=> trans-Oct-2-enoyl-[acp] + NADPH + H+ (R04959, EC 1.3.1.10). Catalysed by enoyl-[acyl-carrier protein] reductase I: TY21A_08175.
(13) Octanoyl-[acp] + Malonyl-[acyl-carrier protein] => 3-Oxodecanoyl-[acp]. Octanoyl-[acp] + Malonyl-[acyl-carrier protein] <=> 3-Oxodecanoyl-[acp] + CO2 + Acyl-carrier protein (R04960, EC 2.3.1.179, 2.3.1.41). Catalysed by 3-oxoacyl-[acyl-carrier-protein] synthase I: TY21A_02475; 3-oxoacyl-[acyl-carrier-protein] synthase II: TY21A_08760.
(14) 3-Oxodecanoyl-[acp] <=> (3R)-3-Hydroxydecanoyl-[acyl-carrier protein]. (3R)-3-Hydroxydecanoyl-[acyl-carrier protein] + NADP+ <=> 3-Oxodecanoyl-[acp] + NADPH (R04534, EC 1.1.1.100). Catalysed by 3-oxoacyl-[acyl-carrier protein] reductase: fabG.
(15) (3R)-3-Hydroxydecanoyl-[acyl-carrier protein] <=> trans-Dec-2-enoyl-[acp]. (3R)-3-Hydroxydecanoyl-[acyl-carrier protein] <=> trans-Dec-2-enoyl-[acp] + H2O (R04535, EC 4.2.1.59). Catalysed by 3-hydroxyacyl-[acyl-carrier protein] dehydratase / trans-2-decenoyl-[acyl-carrier protein] isomerase: TY21A_09445; 3-hydroxyacyl-[acyl-carrier-protein] dehydratase: fabZ.
(16) trans-Dec-2-enoyl-[acp] <=> Decanoyl-[acp]. Decanoyl-[acp] + NAD+ <=> trans-Dec-2-enoyl-[acp] + NADH + H+ (R04961, EC 1.3.1.9). Catalysed by enoyl-[acyl-carrier protein] reductase I: TY21A_08175. Alternatively: Decanoyl-[acp] + NADP+ <=> trans-Dec-2-enoyl-[acp] + NADPH + H+ (R04962, EC 1.3.1.10). Catalysed by enoyl-[acyl-carrier protein] reductase I: TY21A_08175.
(17) Decanoyl-[acp] + Malonyl-[acyl-carrier protein] => 3-Oxododecanoyl-[acp]. Decanoyl-[acp] + Malonyl-[acyl-carrier protein] <=> 3-Oxododecanoyl-[acp] + CO2 + Acyl-carrier protein (R04963, EC 2.3.1.179, 2.3.1.41). Catalysed by 3-oxoacyl-[acyl-carrier-protein] synthase I: TY21A_02475; 3-oxoacyl-[acyl-carrier-protein] synthase II: TY21A_08760.
(18) 3-Oxododecanoyl-[acp] <=> (3R)-3-Hydroxydodecanoyl-[acyl-carrier protein]. (3R)-3-Hydroxydodecanoyl-[acyl-carrier protein] + NADP+ <=> 3-Oxododecanoyl-[acp] + NADPH + H+ (R04964, EC 1.1.1.100). Catalysed by 3-oxoacyl-[acyl-carrier protein] reductase: fabG.
(19) (3R)-3-Hydroxydodecanoyl-[acyl-carrier protein] <=> trans-Dodec-2-enoyl-[acp]. (3R)-3-Hydroxydodecanoyl-[acyl-carrier protein] <=> trans-Dodec-2-enoyl-[acp] + H2O (R04965, EC 4.2.1.59). Catalysed by 3-hydroxyacyl-[acyl-carrier protein] dehydratase / trans-2-decenoyl-[acyl-carrier protein] isomerase: TY21A_09445; 3-hydroxyacyl-[acyl-carrier-protein] dehydratase: fabZ.
(20) trans-Dodec-2-enoyl-[acp] <=> Dodecanoyl-[acyl-carrier protein]. Dodecanoyl-[acyl-carrier protein] + NAD+ <=> trans-Dodec-2-enoyl-[acp] + NADH + H+ (R04724, EC 1.3.1.9). Catalysed by enoyl-[acyl-carrier protein] reductase I: TY21A_08175. Alternatively: Dodecanoyl-[acyl-carrier protein] + NADP+ <=> trans-Dodec-2-enoyl-[acp] + NADPH + H+ (R04725, EC 1.3.1.10). Catalysed by enoyl-[acyl-carrier protein] reductase I: TY21A_08175.
(21) Dodecanoyl-[acyl-carrier protein] + Malonyl-[acyl-carrier protein] => 3-Oxotetradecanoyl-[acp]. Dodecanoyl-[acyl-carrier protein] + Malonyl-[acyl-carrier protein] <=> 3-Oxotetradecanoyl-[acp] + CO2 + Acyl-carrier protein (R04726, EC 2.3.1.179, 2.3.1.41). Catalysed by 3-oxoacyl-[acyl-carrier-protein] synthase I: TY21A_02475; 3-oxoacyl-[acyl-carrier-protein] synthase II: TY21A_08760.
(22) 3-Oxotetradecanoyl-[acp] <=> (3R)-3-Hydroxytetradecanoyl-[acyl-carrier protein]. (3R)-3-Hydroxytetradecanoyl-[acyl-carrier protein] + NADP+ <=> 3-Oxotetradecanoyl-[acp] + NADPH + H+ (R04566, EC 1.1.1.100). Catalysed by 3-oxoacyl-[acyl-carrier protein] reductase: fabG.
(23) (3R)-3-Hydroxytetradecanoyl-[acyl-carrier protein] <=> trans-Tetradec-2-enoyl-[acp]. (3R)-3-Hydroxytetradecanoyl-[acyl-carrier protein] <=> trans-Tetradec-2-enoyl-[acp] + H2O (R04568, EC 4.2.1.59). Catalysed by 3-hydroxyacyl-[acyl-carrier protein] dehydratase / trans-2-decenoyl-[acyl-carrier protein] isomerase: TY21A_09445; 3-hydroxyacyl-[acyl-carrier-protein] dehydratase: fabZ.
(24) trans-Tetradec-2-enoyl-[acp] <=> Tetradecanoyl-[acp]. Tetradecanoyl-[acp] + NAD+ <=> trans-Tetradec-2-enoyl-[acp] + NADH + H+ (R04966, EC 1.3.1.9). Catalysed by enoyl-[acyl-carrier protein] reductase I: TY21A_08175. Alternatively: Tetradecanoyl-[acp] + NADP+ <=> trans-Tetradec-2-enoyl-[acp] + NADPH + H+ (R04967, EC 1.3.1.10). Catalysed by enoyl-[acyl-carrier protein] reductase I: TY21A_08175.
(25) Tetradecanoyl-[acp] + Malonyl-[acyl-carrier protein] => 3-Oxohexadecanoyl-[acp]. Tetradecanoyl-[acp] + Malonyl-[acyl-carrier protein] <=> 3-Oxohexadecanoyl-[acp] + CO2 + Acyl-carrier protein (R04968, EC 2.3.1.179, 2.3.1.41). Catalysed by 3-oxoacyl-[acyl-carrier-protein] synthase I: TY21A_02475; 3-oxoacyl-[acyl-carrier-protein] synthase II: TY21A_08760.
(26) 3-Oxohexadecanoyl-[acp] <=> (3R)-3-Hydroxypalmitoyl-[acyl-carrier protein]. (3R)-3-Hydroxypalmitoyl-[acyl-carrier protein] + NADP+ <=> 3-Oxohexadecanoyl-[acp] + NADPH + H+ (R04543, EC 1.1.1.100). Catalysed by 3-oxoacyl-[acyl-carrier protein] reductase: fabG.
(27) (3R)-3-Hydroxypalmitoyl-[acyl-carrier protein] <=> trans-Hexadec-2-enoyl-[acp]. (3R)-3-Hydroxypalmitoyl-[acyl-carrier protein] <=> trans-Hexadec-2-enoyl-[acp] + H2O (R04544, EC 4.2.1.59). Catalysed by 3-hydroxyacyl-[acyl-carrier protein] dehydratase / trans-2-decenoyl-[acyl-carrier protein] isomerase: TY21A_09445; 3-hydroxyacyl-[acyl-carrier-protein] dehydratase: fabZ.
(28) trans-Hexadec-2-enoyl-[acp] <=> Hexadecanoyl-[acp]. Hexadecanoyl-[acp] + NAD+ <=> trans-Hexadec-2-enoyl-[acp] + NADH + H+ (R04969, EC 1.3.1.9). Catalysed by enoyl-[acyl-carrier protein] reductase I: TY21A_08175. Alternatively: Hexadecanoyl-[acp] + NADP+ <=> trans-Hexadec-2-enoyl-[acp] + NADPH + H+ (R04970, EC 1.3.1.10). Catalysed by enoyl-[acyl-carrier protein] reductase I: TY21A_08175.

## Fatty acid biosynthesis, initiation (module M00082, complete in this genome)
(1) Acetyl-CoA <=> Malonyl-CoA. ATP + Acetyl-CoA + HCO3- <=> ADP + Orthophosphate + Malonyl-CoA (R00742, EC 6.4.1.2). Catalysed by acetyl-CoA carboxylase, biotin carboxylase subunit: TY21A_16715; acetyl-CoA carboxylase carboxyl transferase subunit alpha: TY21A_01195; acetyl-CoA carboxylase carboxyl transferase subunit beta: TY21A_02535; acetyl-CoA carboxylase biotin carboxyl carrier protein: TY21A_16710.
(2) Malonyl-CoA => Malonyl-[acyl-carrier protein]. Malonyl-CoA + Acyl-carrier protein <=> CoA + Malonyl-[acyl-carrier protein] (R01626, EC 2.3.1.39). Catalysed by [acyl-carrier-protein] S-malonyltransferase: TY21A_08775.
(3) From the substrate of step 1: Acetyl-CoA => Acetyl-[acyl-carrier protein]. Reaction R01624. No gene is listed for this step.
(4) Acetyl-[acyl-carrier protein] + Malonyl-[acyl-carrier protein] => Acetoacetyl-[acp]. Reaction R04355 (TY21A_02475, TY21A_08760), as in step 1 of module M00083.
  Alternative to steps 3-4: Acetyl-CoA + Malonyl-[acyl-carrier protein] => Acetoacetyl-[acp]. Acetyl-CoA + Malonyl-[acyl-carrier protein] <=> Acetoacetyl-[acp] + CoA + CO2 (R10707, EC 2.3.1.180). Catalysed by 3-oxoacyl-[acyl-carrier-protein] synthase III: TY21A_08780.

## Further reactions
  Hexadecanoic acid => Palmitoyl-CoA. ATP + Hexadecanoic acid + CoA <=> AMP + Palmitoyl-CoA + Diphosphate (R01280, EC 6.2.1.3). Catalysed by long-chain-fatty-acid---CoA ligase: TY21A_05400.
  Acyl-[acyl-carrier protein] + Malonyl-[acyl-carrier protein] => 3-Oxoacyl-[acyl-carrier protein]. Acyl-[acyl-carrier protein] + Malonyl-[acyl-carrier protein] <=> 3-Oxoacyl-[acyl-carrier protein] + CO2 + Acyl-carrier protein (R02768, EC 2.3.1.179, 2.3.1.41). Catalysed by 3-oxoacyl-[acyl-carrier-protein] synthase I: TY21A_02475; 3-oxoacyl-[acyl-carrier-protein] synthase II: TY21A_08760.
  3-Oxoacyl-[acyl-carrier protein] <=> (3R)-3-Hydroxyacyl-[acyl-carrier protein]. (3R)-3-Hydroxyacyl-[acyl-carrier protein] + NADP+ <=> 3-Oxoacyl-[acyl-carrier protein] + NADPH + H+ (R02767, EC 1.1.1.100). Catalysed by 3-oxoacyl-[acyl-carrier protein] reductase: fabG.
  (3R)-3-Hydroxyacyl-[acyl-carrier protein] <=> trans-2,3-Dehydroacyl-[acyl-carrier protein]. (3R)-3-Hydroxyacyl-[acyl-carrier protein] <=> trans-2,3-Dehydroacyl-[acyl-carrier protein] + H2O (R10208, EC 4.2.1.59). Catalysed by 3-hydroxyacyl-[acyl-carrier protein] dehydratase / trans-2-decenoyl-[acyl-carrier protein] isomerase: TY21A_09445; 3-hydroxyacyl-[acyl-carrier-protein] dehydratase: fabZ.
  trans-2,3-Dehydroacyl-[acyl-carrier protein] <=> Acyl-[acyl-carrier protein]. Acyl-[acyl-carrier protein] + NAD+ <=> trans-2,3-Dehydroacyl-[acyl-carrier protein] + NADH + H+ (R01403, EC 1.3.1.9). Catalysed by enoyl-[acyl-carrier protein] reductase I: TY21A_08175.
  trans-2,3-Dehydroacyl-[acyl-carrier protein] <=> Acyl-[acyl-carrier protein]. Acyl-[acyl-carrier protein] + NADP+ <=> trans-2,3-Dehydroacyl-[acyl-carrier protein] + NADPH + H+ (R01404, EC 1.3.1.10). Catalysed by enoyl-[acyl-carrier protein] reductase I: TY21A_08175.
  Hexadecanoyl-[acp] + Malonyl-[acyl-carrier protein] => 3-Oxostearoyl-[acp]. Hexadecanoyl-[acp] + Malonyl-[acyl-carrier protein] <=> 3-Oxostearoyl-[acp] + Acyl-carrier protein + CO2 (R07762, EC 2.3.1.179, 2.3.1.41). Catalysed by 3-oxoacyl-[acyl-carrier-protein] synthase I: TY21A_02475; 3-oxoacyl-[acyl-carrier-protein] synthase II: TY21A_08760.
  3-Oxostearoyl-[acp] <=> (3R)-3-Hydroxyoctadecanoyl-[acyl-carrier protein]. 3-Oxostearoyl-[acp] + NADPH + H+ <=> (3R)-3-Hydroxyoctadecanoyl-[acyl-carrier protein] + NADP+ (R07763, EC 1.1.1.100). Catalysed by 3-oxoacyl-[acyl-carrier protein] reductase: fabG.
  (3R)-3-Hydroxyoctadecanoyl-[acyl-carrier protein] <=> (2E)-Octadecenoyl-[acp]. (3R)-3-Hydroxyoctadecanoyl-[acyl-carrier protein] <=> (2E)-Octadecenoyl-[acp] + H2O (R07764, EC 2.3.1.-, 4.2.1.-). Catalysed by 3-hydroxyacyl-[acyl-carrier-protein] dehydratase: fabZ.
  (2E)-Octadecenoyl-[acp] <=> Octadecanoyl-[acyl-carrier protein]. (2E)-Octadecenoyl-[acp] + NADH + H+ <=> Octadecanoyl-[acyl-carrier protein] + NAD+ (R07765, EC 1.3.1.9). Catalysed by enoyl-[acyl-carrier protein] reductase I: TY21A_08175.
  trans-Dec-2-enoyl-[acp] <=> cis-Dec-3-enoyl-[acp] (R07639, EC 5.3.3.14). Catalysed by 3-hydroxyacyl-[acyl-carrier protein] dehydratase / trans-2-decenoyl-[acyl-carrier protein] isomerase: TY21A_09445.
  Long-chain fatty acid => Long-chain acyl-CoA. ATP + Long-chain fatty acid + CoA <=> AMP + Diphosphate + Long-chain acyl-CoA (R00390, EC 6.2.1.3). Catalysed by long-chain-fatty-acid---CoA ligase: TY21A_05400.

## Compounds on the reference map, across all species
Acetyl-CoA; Malonyl-CoA; Palmitoyl-CoA; Acyl-[acyl-carrier protein]; Acyl-carrier protein; Hexadecanoic acid; Malonate; Long-chain fatty acid; 3-Oxoacyl-[acyl-carrier protein]; trans-2,3-Dehydroacyl-[acyl-carrier protein]; (9Z)-Octadecenoic acid; Oleoyl-[acyl-carrier protein]; Malonyl-[acyl-carrier protein]; (3R)-3-Hydroxyacyl-[acyl-carrier protein]; Octadecanoic acid; Decanoic acid; Dodecanoic acid; Long-chain acyl-CoA; Acetyl-[acyl-carrier protein]; Octadecanoyl-[acyl-carrier protein]; cis-Dec-3-enoyl-[acp]; But-2-enoyl-[acyl-carrier protein]; (3R)-3-Hydroxybutanoyl-[acyl-carrier protein]; (3R)-3-Hydroxydecanoyl-[acyl-carrier protein]; (3R)-3-Hydroxyoctanoyl-[acyl-carrier protein]; (3R)-3-Hydroxypalmitoyl-[acyl-carrier protein]; (3R)-3-Hydroxytetradecanoyl-[acyl-carrier protein]; Dodecanoyl-[acyl-carrier protein]; Acetoacetyl-[acp]; Butyryl-[acp]; 3-Oxohexanoyl-[acp]; (3R)-3-Hydroxyhexanoyl-[acyl-carrier protein]; trans-Hex-2-enoyl-[acp]; Hexanoyl-[acp]; 3-Oxooctanoyl-[acp]; trans-Oct-2-enoyl-[acp]; Octanoyl-[acp]; 3-Oxodecanoyl-[acp]; trans-Dec-2-enoyl-[acp]; Decanoyl-[acp]; 3-Oxododecanoyl-[acp]; (3R)-3-Hydroxydodecanoyl-[acyl-carrier protein]; trans-Dodec-2-enoyl-[acp]; 3-Oxotetradecanoyl-[acp]; trans-Tetradec-2-enoyl-[acp]; Tetradecanoyl-[acp]; 3-Oxohexadecanoyl-[acp]; trans-Hexadec-2-enoyl-[acp]; Hexadecanoyl-[acp]; Octanoic acid; Tetradecanoic acid; (9Z)-Hexadecenoic acid; 3-Oxostearoyl-[acp]; (3R)-3-Hydroxyoctadecanoyl-[acyl-carrier protein]; (2E)-Octadecenoyl-[acp]; Hexadecenoyl-[acyl-carrier protein]; Long-chain acyl-[acyl-carrier protein]; n-7 Unsaturated acyl-[acyl-carrier protein]

## Modules complete in this genome
  beta-Oxidation, acyl-CoA synthesis (M00086)
  Fatty acid biosynthesis, initiation (M00082)
  Fatty acid biosynthesis, elongation (M00083)

## Related pathways
  Citrate cycle (TCA cycle); Fatty acid degradation; Mycolic acid biosynthesis; beta-Alanine metabolism; Glycerolipid metabolism; Glycerophospholipid metabolism; Pyruvate metabolism; Lipoic acid metabolism
